One subsystem of Generated by homology with MetaCyc database (JunGeng/Microbiota-D3), a genome-scale metabolic model of Segatella copri DSM 18205: 3 reactions and 3 genes.

reaction | equation | compartment | EC | gene rule | PMID
L-aspartate oxidase | L-aspartate + oxygen → hydrogen peroxide + 2-iminosuccinate + H+ | system | 1.4.3.16 | nadB [WP_006849371.1] | -
quinolinate synthase | glycerone phosphate + 2-iminosuccinate → phosphate + quinolinate + 2 H2O | system | 2.5.1.72 | nadA [WP_040553419.1] | -
quinolinate phosphoribosyl transferase (decarboxylating);quinolinate phosphoribosyltransferase (decarboxylating);nicotinate-nucleotide pyrophosphorylase | 2 H+ + 5-phospho-alpha-D-ribose 1-diphosphate + quinolinate → CO2 + beta-nicotinate D-ribonucleotide + diphosphate | system | 2.4.2.19 | nadC [WP_006846832.1] | -

Genes: nadB, nadC, nadA

Subsystem: superpathway of nicotine biosynthesis